One subsystem of Results_151012_glucose_0.25_iMM904_NADcorrected_1127_FTHFLm_YPD (tlawrence3/Tasmanian-Devil), a genome-scale metabolic model of Saccharomyces cerevisiae S288C: 69 reactions and 9 genes.
The model file names no subsystems; reactions are grouped by the subsystem or pathway that their identifiers have in BiGG, VMH, KEGG or MetaCyc, so a group may be only a fragment of its pathway.

- 2 Dehydro 3 deoxy D arabino heptonate 7 phosphate [cytosol] ⇌ 2 Dehydro 3 deoxy D arabino heptonate 7 phosphate [mitochondrion]. 2 Dehydro 3 deoxy D arabino heptonate7 phohsphate mitochondrial transport via diffusion, no gene assigned.
- 2_Dehydropantoate [cytosol] ⇌ 2_Dehydropantoate [mitochondrion]. 2 Dehydropantoate mitochondrial transport, no gene assigned.
- 2_methylbutyraldehyde [cytosol] ⇌ 2_methylbutyraldehyde [mitochondrion]. 2 Methylbutanal transport  mitochondrial, no gene assigned.
- 2 methyl 1 butanol [cytosol] ⇌ 2 methyl 1 butanol [mitochondrion]. 2 methyl 1 butanol transport  mitochondrial, no gene assigned.
- 2_methylpropanal [cytosol] ⇌ 2_methylpropanal [mitochondrion]. 2 methylpropanal transport  mitochondrial, no gene assigned.
- 2_Oxobutanoate [cytosol] ⇌ 2_Oxobutanoate [mitochondrion]. 2obut transporter  mitochondrial, no gene assigned.
- 2_Oxoadipate [mitochondrion] → 2_Oxoadipate [cytosol]. 2 oxoadipate transport out of mitochondria via diffusion, no gene assigned.
- 2_phenylethanol [mitochondrion] ⇌ 2_phenylethanol [cytosol]. 2 phenylethanol reversible transport  mitochondrial, no gene assigned.
- 3 4 Hydroxyphenyl pyruvate [cytosol] + H [cytosol] ⇌ 3 4 Hydroxyphenyl pyruvate [mitochondrion] + H [mitochondrion]. 3  4 hydroxyphenyl pyruvate mitochondrial transport via proton symport, no gene assigned.
- 3 Carboxy 3 hydroxy 4 methylpentanoate [cytosol] ⇌ 3 Carboxy 3 hydroxy 4 methylpentanoate [mitochondrion]. 2 Isopropylmalate transport  diffusion  mitochondrial, no gene assigned.
- 3 Hexaprenyl 4 5 dihydroxybenzoate [cytosol] ⇌ 3 Hexaprenyl 4 5 dihydroxybenzoate [mitochondrion]. 3 Hexaprenyl 4 5 dihydroxybenzoate transport  mitochondrial, no gene assigned.
- 3_Methylbutanal [cytosol] ⇌ 3_Methylbutanal [mitochondrion]. 3 methylbutanal transport  mitochondrial, no gene assigned.
- 3 Methyl 2 oxobutanoate [cytosol] ⇌ 3 Methyl 2 oxobutanoate [mitochondrion]. 3 methyl 2 oxobutanoate transport  diffusion  mitochondrial, no gene assigned.
- S 3 Methyl 2 oxopentanoate [cytosol] ⇌ S 3 Methyl 2 oxopentanoate [mitochondrion]. 3 Methyl 2 oxopentanoate transport  diffusion  mitochondrial, no gene assigned.
- 3 Hexaprenyl 4 hydroxybenzoate [cytosol] ⇌ 3 Hexaprenyl 4 hydroxybenzoate [mitochondrion]. 3 Octaprenyl 4 hydroxybenzoate mitochondrial transport, no gene assigned.
- 4_Aminobenzoate [cytosol] ⇌ 4_Aminobenzoate [mitochondrion]. 4 Aminobenzoate mitochondrial transport via diffusion, no gene assigned.
- 4_Hydroxybenzoate [cytosol] ⇌ 4_Hydroxybenzoate [mitochondrion]. 4 Hydroxybenzoate mitochondrial transport, no gene assigned.
- Acetaldehyde [mitochondrion] ⇌ Acetaldehyde [cytosol]. Acetaldehyde mitochondrial diffusion, no gene assigned.
- O_Acetylcarnitine [cytosol] → O_Acetylcarnitine [mitochondrion]. O acetylcarnintine transport into mitochondria via diffusion, no gene assigned.
- Acetate [cytosol] ⇌ Acetate [mitochondrion]. Acetate transport  mitochondrial, no gene assigned.
- S Adenosyl L homocysteine [cytosol] ⇌ S Adenosyl L homocysteine [mitochondrion]. S adenosyl L homocysteine reversible transport  mitochondrial, no gene assigned.
- L_Alanine [mitochondrion] → L_Alanine [cytosol]. Alanine transport from mitochondia to cytoplasm, no gene assigned.
- L_Aspartate [cytosol] + H [cytosol] ⇌ L_Aspartate [mitochondrion] + H [mitochondrion]. Aspartate mitochondrial transport via proton symport, no gene assigned.
- ADP [cytosol] + ATP [mitochondrion] + H [cytosol] → ADP [mitochondrion] + ATP [cytosol] + H [mitochondrion]. ADPATP transporter  mitochondrial, encoded by AAC3 or PET9 or AAC1.
- Citrate [cytosol] + Isocitrate [mitochondrion] ⇌ Citrate [mitochondrion] + Isocitrate [cytosol]. Citrate transport  mitochondrial, encoded by CTP1.
- CO2 [cytosol] ⇌ CO2 [mitochondrion]. CO2 transport  diffusion   mitochondrial, no gene assigned.
- L_Carnitine [mitochondrion] → L_Carnitine [cytosol]. L carnitine transport out of mitochondria via diffusion, no gene assigned.
- CMP [mitochondrion] + CTP [cytosol] + 2 H [cytosol] → CMP [cytosol] + CTP [mitochondrion] + 2 H [mitochondrion]. CTPCMP antiport, encoded by RIM2.
- Dihydroxyacetone_phosphate [mitochondrion] → Dihydroxyacetone_phosphate [cytosol]. Dihydroxyacetone phosphate transport  mitochondrial, no gene assigned.
- Dihydroneopterin [cytosol] ⇌ Dihydroneopterin [mitochondrion]. Dhnpt mitochondrial transport (EC 5.1.99.), no gene assigned.
- Dihydropteroate [cytosol] ⇌ Dihydropteroate [mitochondrion]. Dihydropteroate mitochondrial transport via diffusion, no gene assigned.
- H [cytosol] + D_Lactate [cytosol] ⇌ H [mitochondrion] + D_Lactate [mitochondrion]. D lactate transport  mitochondrial, no gene assigned.
- D_Lactate [cytosol] + Pyruvate [mitochondrion] ⇌ D_Lactate [mitochondrion] + Pyruvate [cytosol]. D lactatepyruvate antiport  mitochondrial, no gene assigned.
- H [cytosol] + Pyruvate [cytosol] ⇌ H [mitochondrion] + Pyruvate [mitochondrion]. Pyruvate mitochondrial transport via proton symport, no gene assigned.
- D Erythrose 4 phosphate [cytosol] ⇌ D Erythrose 4 phosphate [mitochondrion]. D erythrose 4 phosphate mtiochondrial transport via diffusion, no gene assigned.
- Ethanol [cytosol] ⇌ Ethanol [mitochondrion]. Ethanol transport to mitochondria  diffusion, no gene assigned.
- Fe2 [cytosol] → Fe2 [mitochondrion]. Iron  II  uptake  mitochondrial, no gene assigned.
- Formate [mitochondrion] → Formate [cytosol]. Formate mitochondrial transport, no gene assigned.
- FADH2 [mitochondrion] + Fumarate [cytosol] → FAD [mitochondrion] + Succinate [cytosol]. Fumarate reductase  cytosolicmitochondrial (EC 1.3.5.1, 1.3.99.1), encoded by FRD1.
- Glycolaldehyde [cytosol] ⇌ Glycolaldehyde [mitochondrion]. Glycoaldehyde mitochondrial transport, no gene assigned.
- L_Glutamate [cytosol] + hydroxide_ion [mitochondrion] → L_Glutamate [mitochondrion] + hydroxide_ion [cytosol]. L glutamate transport into mitochondria via hydroxide ion antiport, no gene assigned.
- Glycerol 3 phosphate [cytosol] → Glycerol 3 phosphate [mitochondrion]. Glycerol 3 phosphate shuttle, no gene assigned.
- Glycine [cytosol] + H [cytosol] ⇌ Glycine [mitochondrion] + H [mitochondrion]. Glycine mitochondrial transport via proton symport, no gene assigned.
- GDP [mitochondrion] + GTP [cytosol] + H [cytosol] → GDP [cytosol] + GTP [mitochondrion] + H [mitochondrion]. GTPGDP translocase  mitochondrial  electroneutral, encoded by GGC1.
- H2O [cytosol] ⇌ H2O [mitochondrion]. H2O transport  mitochondrial, no gene assigned.
- Hydroxymethylglutaryl_CoA [cytosol] ⇌ Hydroxymethylglutaryl_CoA [mitochondrion]. Hydroxymethylglutaryl CoA reversible mitochondrial transport, no gene assigned.
- Isoamyl_alcohol [cytosol] ⇌ Isoamyl_alcohol [mitochondrion]. Isoamyl alcohol transport  mitochondrial, no gene assigned.
- isobutyl_alcohol [cytosol] ⇌ isobutyl_alcohol [mitochondrion]. Isobutyl alcohol transport  mitochondrial, no gene assigned.
- Indole 3 acetaldehyde [cytosol] ⇌ Indole 3 acetaldehyde [mitochondrion]. Indole 3 acetaldehyde mitochondrial transport via diffusion, no gene assigned.
- L_Isoleucine [mitochondrion] → L_Isoleucine [cytosol]. Isoleucine transport from mitochondria to cytosol, no gene assigned.
- Indole 3 ethanol [cytosol] ⇌ Indole 3 ethanol [mitochondrion]. Tryptophol transport  mitochondrial, no gene assigned.
- Isopentenyl_diphosphate [cytosol] ⇌ Isopentenyl_diphosphate [mitochondrion]. Isopentenyl diphosphate transport  mitochondrial, no gene assigned.
- L_Malate [cytosol] + Phosphate [mitochondrion] ⇌ L_Malate [mitochondrion] + Phosphate [cytosol]. Malate transport  mitochondrial, encoded by DIC1.
- Ammonium [cytosol] ⇌ Ammonium [mitochondrion]. NH3 mitochondrial transport, no gene assigned.
- O2 [cytosol] ⇌ O2 [mitochondrion]. O2 transport  diffusion, no gene assigned.
- H [cytosol] + Oxaloacetate [cytosol] ⇌ H [mitochondrion] + Oxaloacetate [mitochondrion]. Oxaloacetate transport  mitochondrial, encoded by OAC1.
- Phenylacetaldehyde [cytosol] ⇌ Phenylacetaldehyde [mitochondrion]. Phenylacetaldehyde transport  mitochondrial, no gene assigned.
- Pantetheine 4 phosphate [cytosol] ⇌ Pantetheine 4 phosphate [mitochondrion]. Panthetheine 4  phosphate reversible mitochondrial transport, no gene assigned.
- R Pantoate [cytosol] ⇌ R Pantoate [mitochondrion]. Pantothenate mitochondrial transport, no gene assigned.
- Adenosine 3 5 bisphosphate [cytosol] ⇌ Adenosine 3 5 bisphosphate [mitochondrion]. Adenosine 3  5  bisphosphate mitochondrial transport, no gene assigned.
- Phosphatidate yeast specific [cytosol] ⇌ Phosphatidate yeast specific [mitochondrion]. Phosphatidate reversible transport  mitochondrial  yeast specific, no gene assigned.
- all trans Pentaprenyl diphosphate [cytosol] ⇌ all trans Pentaprenyl diphosphate [mitochondrion]. All trans Pentaprenyl diphosphate transport  mitochondrial, no gene assigned.
- phosphatidylethanolamine yeast specific [cytosol] ⇌ phosphatidylethanolamine yeast specific [mitochondrion]. Phosphatidylethanolamine mitochondrial transport  yeast specific, no gene assigned.
- L_Proline [cytosol] ⇌ L_Proline [mitochondrion]. L proline transport  mitochondrial, no gene assigned.
- phosphatidylserine yeast specific [cytosol] ⇌ phosphatidylserine yeast specific [mitochondrion]. Phosphatidylserine mitochondrial  transport  yeast specific, no gene assigned.
- H [cytosol] + L_Serine [cytosol] ⇌ H [mitochondrion] + L_Serine [mitochondrion]. Serine mitochondrial transport via proton symport, no gene assigned.
- H [cytosol] + L_Threonine [cytosol] ⇌ H [mitochondrion] + L_Threonine [mitochondrion]. Threonine mitochondrial transport via proton symport, no gene assigned.
- H [cytosol] + L_Tyrosine [cytosol] ⇌ H [mitochondrion] + L_Tyrosine [mitochondrion]. Tyrosine mitochondrial transport via proton symport, no gene assigned.
- H [cytosol] + L_Valine [cytosol] ⇌ H [mitochondrion] + L_Valine [mitochondrion]. Valine reversible mitochondrial transport via proton symport, no gene assigned.

Subsystem: Transport, Mitochondrial